KBase model GCF_000006685.1: Terpenoid backbone biosynthesis
Organism: Chlamydia muridarum str. Nigg
12 reactions and 7 genes.
The model file names no subsystems; reactions are grouped by the subsystem or pathway that their identifiers have in BiGG, VMH, KEGG or MetaCyc, so a group may be only a fragment of its pathway.

1. dimethyallyl diphosphate:NADP+ oxidoreductase (rxn04996_c0), EC 1.17.1.2
   NADPH + H+ + 1-Hydroxy-2-methyl-2-butenyl 4-diphosphate -> H2O + NADP + DMAPP  (cytosol)
   Genes: ispH

2. Dimethylallyl-diphosphate:isopentenyl-diphosphate (rxn01213_c0), EC 2.5.1.1
   Isopentenyldiphosphate + DMAPP -> PPi + H+ + Geranyldiphosphate  (cytosol)
   Genes: TC_RS04665

3. Geranyl-diphosphate:isopentenyl-diphosphate geranyltrans-transferase (rxn01466_c0), EC 2.5.1.10
   Isopentenyldiphosphate + Geranyldiphosphate -> PPi + H+ + Farnesyldiphosphate  (cytosol)
   Genes: TC_RS04665

4. Undecaprenyl diphosphate synthase (rxn09345_c0), EC 2.5.1.31
   8 Isopentenyldiphosphate + Farnesyldiphosphate <-> 8 PPi + 8 H+ + Bactoprenyl diphosphate  (cytosol)
   Genes: TC_RS03720

5. (2E,6E)-farnesyl-diphosphate:isopentenyl-diphosphate farnesyltranstransferase (adding 3 isopentenyl units) (rxn13477_c0), EC 2.5.1.83
   3 Isopentenyldiphosphate + Farnesyldiphosphate -> 3 PPi + 3 H+ + all-trans-Hexaprenyl diphosphate  (cytosol)

6. 1-Deoxy-D-xylulose-5-phosphate isomeroreductase (rxn03958_c0), EC 1.1.1.267
   NADP + 2-C-methyl-D-erythritol4-phosphate <-> NADPH + H+ + 1-deoxy-D-xylulose5-phosphate  (cytosol)
   Genes: dxr

7. 1-hydroxy-2-methyl-2-(E)-butenyl 4-diphosphate reductase (dmpp) (rxn08352_c0), EC 1.17.1.2
   NADH + H+ + 1-Hydroxy-2-methyl-2-butenyl 4-diphosphate -> H2O + NAD + DMAPP  (cytosol)
   Genes: ispH

8. isopentenyl-diphosphate:NAD+ oxidoreductase (rxn08756_c0), EC 1.17.1.2
   NADH + H+ + 1-Hydroxy-2-methyl-2-butenyl 4-diphosphate -> H2O + NAD + Isopentenyldiphosphate  (cytosol)
   Genes: ispH

9. CTP: 2-C-Methyl-D-erythritol 4-phosphate cytidylyltransferase (rxn03907_c0), EC 2.7.7.60
   CTP + 2-C-methyl-D-erythritol4-phosphate <-> PPi + 4--cytidine5-diphospho-2-C-methyl-D-erythritol  (cytosol)
   Genes: ispD

10. ATP:4-(Cytidine 5'-diphospho)-2-C-methyl-D-erythritol 2-phosphotransferase (rxn03908_c0), EC 2.7.1.148
   ATP + 4--cytidine5-diphospho-2-C-methyl-D-erythritol <-> ADP + H+ + 2-phospho-4--cytidine5-diphospho-2-C-methyl-D-erythritol  (cytosol)
   Genes: ispE

11. 2-Phospho-4-(cytidine 5'-diphospho)-2-C-methyl-D-erythritol CMP-lyase (cyclizing) (rxn03910_c0), EC 4.6.1.12
   2-phospho-4--cytidine5-diphospho-2-C-methyl-D-erythritol <-> CMP + 2-C-methyl-D-erythritol2-4-cyclodiphosphate  (cytosol)
   Genes: ispF

12. isopentenyl-diphosphate:NAD(P)+ oxidoreductase (rxn04113_c0), EC 1.17.1.2
   NADPH + H+ + 1-Hydroxy-2-methyl-2-butenyl 4-diphosphate -> H2O + NADP + Isopentenyldiphosphate  (cytosol)
   Genes: ispH